One subsystem of Generated by homology with MetaCyc database (JunGeng/Microbiota-D3), a genome-scale metabolic model of Parabacteroides distasonis ATCC 8503: 3 reactions and 3 genes.

1. rhamnulokinase, EC 2.7.1.5
   ATP + CPD-16567 => ADP + H+ + L-rhamnulose 1-phosphate  (system)
   Genes: WP_009017900.1
   Rhea 20118; KEGG R03014

2. rhamnulose-1-phosphate aldolase;L-rhamnulose 1-phosphate aldolase, EC 4.1.2.19
   L-rhamnulose 1-phosphate <=> glycerone phosphate + (S)-lactaldehyde  (system)
   Genes: WP_011966397.1
   Rhea 19692; KEGG R02263

3. L-rhamnose isomerase, EC 5.3.1.14
   beta-L-rhamnopyranose <=> keto-L-rhamnulose  (system)
   Genes: WP_011966398.1
   Rhea 23163; KEGG R02437

Subsystem: L-rhamnose degradation I